Cardiolipin Biosynthesis CL(i-12:0/16:0/19:0/19:0) (SMP0686052)

Organism: Rattus norvegicus
Category: Metabolite Pathway / Metabolic
Propagated by homology from SMP0235206

Description:
Cardiolipin (CL) is an important component of the inner mitochondrial membrane where it constitutes about 20% of the total lipid composition. It is essential for the optimal function of numerous enzymes that are involved in mitochondrial energy metabolism (Wikipedia). Cardiolipin biosynthesis occurs mainly in the mitochondria, but there also exists an alternative synthesis route for CDP-diacylglycerol that takes place in the endoplasmic reticulum. This second route may supplement this pathway. All membrane-localized enzymes are coloured dark green in the image. First, dihydroxyacetone phosphate (or glycerone phosphate) from glycolysis is used by the cytosolic enzyme glycerol-3-phosphate dehydrogenase [NAD(+)] to synthesize sn-glycerol 3-phosphate. Second, the mitochondrial outer membrane enzyme glycerol-3-phosphate acyltransferase esterifies an acyl-group to the sn-1 position of sn-glycerol 3-phosphate to form 1-acyl-sn-glycerol 3-phosphate (lysophosphatidic acid or LPA). Third, the enzyme 1-acyl-sn-glycerol-3-phosphate acyltransferase converts LPA into phosphatidic acid (PA or 1,2-diacyl-sn-glycerol 3-phosphate) by esterifying an acyl-group to the sn-2 position of the glycerol backbone. PA is then transferred to the inner mitochondrial membrane to continue cardiolipin synthesis. Fourth, magnesium-dependent phosphatidate cytidylyltransferase catalyzes the conversion of PA into CDP-diacylglycerol. Fifth, CDP-diacylglycerol--glycerol-3-phosphate 3-phosphatidyltransferase synthesizes phosphatidylglycerophosphate (PGP). Sixth, phosphatidylglycerophosphatase and protein-tyrosine phosphatase dephosphorylates PGP to form phosphatidylglycerol (PG). Last, cardiolipin synthase catalyzes the synthesis of cardiolipin by transferring a phosphatidyl group from a second CDP-diacylglycerol to PG. It requires a divalent metal cation cofactor.

References:
PMID 15057822, PMID 22673903, PMID 15489334, PMID 15632090